Nicotinate and nicotinamide metabolism in an organism or community that the file does not name
Subsystem of iCTH736 (maranasgroup/iCTH669), a genome-scale metabolic model of an organism or community that the file does not name. It holds 3 reactions and 2 genes.
The model file names no subsystems; reactions are grouped by the subsystem or pathway that their identifiers have in BiGG, VMH, KEGG or MetaCyc, so a group may be only a fragment of its pathway.

reaction | equation | compartment | EC | gene rule | PMID
NNAT: Nicotinate nucleotide adenylyltransferase | ATP_c + Nicotinate ribonucleotide c => Deamido NAD c + PPi_c | cytosol | 2.7.7.18 | CLO1313_RS05180_CDS_1 | -
ASPO2: L-aspartate oxidase | L Aspartate c + NAD_c => H plus c + Iminoaspartate_c + NADH_c | cytosol | 1.4.1.21 | CLO1313_RS15335_CDS_1 | -
ASPO2y: L-aspartate oxidase (nadp) | L Aspartate c + NADP_c => H plus c + Iminoaspartate_c + NADPH_c | cytosol | 1.4.1.21 | CLO1313_RS15335_CDS_1 | -